A KEGG organism pathway
Organism: Limnohabitans sp. 103DPR2 (Prokaryotes > Bacteria > Betaproteobacteria > Limnohabitans)
Genes are placed on KEGG's reference pathway by orthology. The organism may not use every step.

Genes
  rppH (L103DPR2_00784): RNA pyrophosphohydrolase [K08311; EC 3.6.1.-]
  rne (L103DPR2_02443): Ribonuclease E [K08300; EC 3.1.26.12]
  eno (L103DPR2_01420): Enolase [K01689; EC 4.2.1.11]
  pnp (L103DPR2_01361): Polyribonucleotide nucleotidyltransferase [K00962; EC 2.7.7.8]
  rhlE_1 (L103DPR2_01178): ATP-dependent RNA helicase RhlE [K11927; EC 5.6.2.7]
  rhlE_2 (L103DPR2_01316): ATP-dependent RNA helicase RhlE [K11927; EC 5.6.2.7]
  rhlE_3 (L103DPR2_02362): ATP-dependent RNA helicase RhlE [K11927; EC 5.6.2.7]
  rnr (L103DPR2_02061): Ribonuclease R [K12573; EC 3.1.13.1]
  recQ (L103DPR2_00323): ATP-dependent DNA helicase RecQ [K03654; EC 5.6.2.4]
  L103DPR2_01532: hypothetical protein [K03628]
  dnaK (L103DPR2_01463): Chaperone protein DnaK [K04043]
  groL (L103DPR2_00687): 60 kDa chaperonin [K04077; EC 5.6.1.7]
  hfq (L103DPR2_01828): RNA-binding protein Hfq [K03666]
  ppk (L103DPR2_01078): Polyphosphate kinase [K00937; EC 2.7.4.1]
  pcnB (L103DPR2_02381): Poly(A) polymerase I precursor [K00970; EC 2.7.7.19]

This pathway is RNA degradation - Limnohabitans sp. 103DPR2.
KEGG pathway lim03018
Class: Genetic Information Processing > Folding, sorting and degradation

The correct processing, quality control and turnover of cellular RNA molecules are critical to many aspects in the expression of genetic information. In eukaryotes, two major pathways of mRNA decay exist and both pathways are initiated by poly(A) shortening of the mRNA. In the 5' to 3' pathway, this is followed by decapping which then permits the 5' to 3' exonucleolytic degradation of transcripts. In the 3' to 5' pathway, the exosome, a large multisubunit complex, plays a key role. The exosome exists in archaeal cells, too. In bacteria, endoribonuclease E, a key enzyme involved in RNA decay and processing, organizes a protein complex called degradosome. RNase E or R interacts with the phosphate-dependent exoribonuclease polynucleotide phosphorylase, DEAD-box helicases, and additional factors in the RNA-degrading complex.
